A KEGG organism pathway
Organism: Pectobacterium aquaticum (Prokaryotes > Bacteria > Enterobacteria > Pectobacterium)
Genes are placed on KEGG's reference pathway by orthology. The organism may not use every step.

Reaction sequence 1
1. Sulfate => Adenylyl sulfate. ATP + Sulfate <=> Diphosphate + Adenylyl sulfate (R00529, EC 2.7.7.4). Catalysed by sulfate adenylyltransferase subunit 1: cysN (DMB82_0004595); sulfate adenylyltransferase subunit 2: cysD (DMB82_0004590).
2. Adenylyl sulfate => 3'-Phosphoadenylyl sulfate. ATP + Adenylyl sulfate <=> ADP + 3'-Phosphoadenylyl sulfate (R00509, EC 2.7.1.25). Catalysed by adenylylsulfate kinase: cysC (DMB82_0004600).
3. 3'-Phosphoadenylyl sulfate => Sulfite. Thioredoxin + 3'-Phosphoadenylyl sulfate <=> Thioredoxin disulfide + Sulfite + Adenosine 3',5'-bisphosphate (R02021, EC 1.8.4.8). Catalysed by phosphoadenosine phosphosulfate reductase: DMB82_0004580.
4. Sulfite => Hydrogen sulfide. Hydrogen sulfide + 3 NADP+ + 3 H2O <=> Sulfite + 3 NADPH + 3 H+ (R00858, EC 1.8.1.2). Catalysed by sulfite reductase (NADPH) flavoprotein alpha-component: cysJ (DMB82_0004570); sulfite reductase (NADPH) hemoprotein beta-component: cysI (DMB82_0004575).

Further reactions
Hydrogen sulfide => L-Cysteine. O-Acetyl-L-serine + Hydrogen sulfide <=> L-Cysteine + Acetate (R00897, EC 2.5.1.47). Catalysed by cysteine synthase: cysK (DMB82_0016320).

This pathway is Sulfur cycle - Pectobacterium aquaticum.
KEGG pathway paqu01320
Class: Pathway map

Modules complete in this genome
Cysteine biosynthesis, serine => cysteine (M00021)
Assimilatory sulfate reduction, sulfate => H2S (M00176)
